Heme synthesis in Escherichia coli 2867750
Subsystem of AGORA2 Escherichia coli 2867750, a genome-scale metabolic model of Escherichia coli 2867750, version 2.01. It holds 9 reactions and 10 genes.

1. Ferrochelatase, Cytosol (FCLTc)
   Fe2+ + Protoporphyrin → 2 H+ + Protoheme  (cytosol)
   Genes: EC2867750_RS02455

2. Heme O synthase (HEMEOS), EC 2.5.1.-
   Farnesyl diphosphate + H2O + Protoheme → Heme O + Diphosphate  (cytosol)
   Genes: EC2867750_RS02215

3. glutamate-1-semialdehyde aminotransferase (G1SAT), EC 5.4.3.8
   L-Glutamate 1-semialdehyde ⇌ 5-Amino-4-oxopentanoate  (cytosol)
   Genes: EC2867750_RS00770

4. Porphobilinogen Synthase (PPBNGS), EC 4.2.1.24
   2 5-Amino-4-oxopentanoate → 2 H2O + H+ + Porphobilinogen  (cytosol)
   Genes: EC2867750_RS01910

5. Hydroxymethylbilane Synthase (HMBS), EC 2.5.1.61, 4.3.1.8
   H2O + 4 Porphobilinogen → Hydroxymethylbilane + 4 Ammonium  (cytosol)
   Genes: EC2867750_RS22125

6. Uroporphyrinogen-Iii Synthase (UPP3S), EC 4.2.1.75
   Hydroxymethylbilane → H2O + Uroporphyrinogen III  (cytosol)
   Genes: EC2867750_RS22120 or (WP_001275861.1 or EC2867750_RS01710)

7. Uroporphyrinogen Decarboxylase (Uroporphyrinogen Iii) (UPPDC1), EC 4.1.1.37
   4 H+ + Uroporphyrinogen III → 4 CO2 + Coproporphyrinogen III  (cytosol)
   Genes: EC2867750_RS23135

8. Coproporphyrinogen Oxidase (O2 Required) (CPPPGO), EC 1.3.3.3
   Coproporphyrinogen III + 2 H+ + O2 → 2 CO2 + 2 H2O + Protoporphyrinogen IX  (cytosol)
   Genes: EC2867750_RS14400

9. uroporphyrinogen decarboxylase (uroporphyrinogen I) (UPPDC2b), EC 4.1.1.37
   UroporphyrinogenI + 4 H+ → 4 CO2 + Coproporphyrinogen I  (cytosol)
   Genes: EC2867750_RS23135